Methylacidiphylum fumariolicum Pic - GEMv1.0.2 (asaldivar93/teaching_m_models): Tyrosine, Tryptophan, and Phenylalanine Metabolism
Organism: an organism or community that the file does not name
15 reactions and 16 genes.
The model file names no subsystems; reactions are grouped by the subsystem or pathway that their identifiers have in BiGG, VMH, KEGG or MetaCyc, so a group may be only a fragment of its pathway.

1. Phenylalanine transaminase, EC 2.6.1.1, 2.6.1.27, 2.6.1.57
   L-phenylalanine + 2-oxoglutarate ⇌ L-glutamate + 3-phenyl-2-oxopropanoate  (cytosol)
   Genes: KZZ20_RS09350
   Rhea 25155; KEGG R00694; MetaNetX MNXR126234

2. Prephenate dehydratase, EC 4.2.1.51
   prephenate + H+ ⇌ CO2 + 3-phenyl-2-oxopropanoate + H2O  (cytosol)
   Genes: KZZ20_RS02325
   Rhea 21651; KEGG R01373; MetaNetX MNXR151441

3. 3-deoxy-D-arabino-heptulosonate 7-phosphate synthetase, EC 2.5.1.54
   D-erythrose 4-phosphate + phosphoenolpyruvate + H2O ⇌ phosphate + 3-deoxy-D-arabino-heptulosonate 7-phosphate  (cytosol)
   Genes: KZZ20_RS10375
   Rhea 14720; KEGG R01826; MetaNetX MNXR97218

4. 3-dehydroquinate synthase, EC 4.2.3.4
   3-deoxy-D-arabino-heptulosonate 7-phosphate ⇌ 3-dehydroquinate + phosphate  (cytosol)
   Genes: aroB [KZZ20_RS02585]
   Rhea 21969; KEGG R03083; MetaNetX MNXR153354

5. 3-dehydroquinate dehydratase, irreversible, EC 4.2.1.10
   3-dehydroquinate ⇌ H2O + 3-dehydroshikimate  (cytosol)
   Genes: KZZ20_RS07475
   Rhea 21099; KEGG R03084; MetaNetX MNXR153359

6. Shikimate dehydrogenase, EC 1.1.1.25
   NADPH + H+ + 3-dehydroshikimate ⇌ NADP+ + shikimate  (cytosol)
   Genes: aroE [KZZ20_RS05330]
   Rhea 17739; KEGG R02413; MetaNetX MNXR104378

7. Shikimate kinase, EC 2.7.1.71
   ATP + shikimate ⇌ ADP + H+ + shikimate 3-phosphate  (cytosol)
   Genes: KZZ20_RS00700
   Rhea 13124; KEGG R02412; MetaNetX MNXR104379

8. 3-phosphoshikimate 1-carboxyvinyltransferase, EC 2.5.1.19
   phosphoenolpyruvate + shikimate 3-phosphate ⇌ phosphate + 5-enolpyruvoyl-shikimate 3-phosphate  (cytosol)
   Genes: aroA [KZZ20_RS07305]
   Rhea 21259; KEGG R03460; MetaNetX MNXR103226

9. Chorismate synthase, EC 4.2.3.5
   5-enolpyruvoyl-shikimate 3-phosphate ⇌ chorismate + phosphate  (cytosol)
   Genes: aroC [KZZ20_RS00695]
   Rhea 21021; KEGG R01714; MetaNetX MNXR96709

10. Chorismate mutase, EC 5.4.99.5
   chorismate ⇌ prephenate  (cytosol)
   Genes: KZZ20_RS07465
   Rhea 13900; KEGG R01715; MetaNetX MNXR153200

11. Anthranilate synthase, EC 4.1.3.27
   chorismate + L-glutamine → anthranilate + L-glutamate + H+ + pyruvate  (cytosol)
   Genes: trpE [KZZ20_RS06200]
   Rhea 21735; KEGG R00986; MetaNetX MNXR95843

12. Anthranilate phosphoribosyltransferase, EC 2.4.2.18
   anthranilate + 5-phospho-alpha-D-ribose 1-diphosphate ⇌ N-(5-phosphoribosyl)-anthranilate + diphosphate  (cytosol)
   Genes: trpD [KZZ20_RS07050]
   Rhea 11771; KEGG R01073; MetaNetX MNXR190678

13. Indole-3-glycerol-phosphate synthase, EC 4.1.1.48
   1-(2-carboxyphenylamino)-1-deoxy-D-ribulose 5-phosphate + H+ ⇌ CO2 + (1S,2R)-1-C-(indol-3-yl)glycerol 3-phosphate + H2O  (cytosol)
   Genes: trpC [KZZ20_RS04230]
   Rhea 23477; KEGG R03508; MetaNetX MNXR145290

14. Tryptophan synthase (indoleglycerol phosphate), EC 4.2.1.20
   (1S,2R)-1-C-(indol-3-yl)glycerol 3-phosphate + L-serine ⇌ D-glyceraldehyde 3-phosphate + L-tryptophan + H2O  (cytosol)
   Genes: trpA [KZZ20_RS00155] and trpB [KZZ20_RS04220]
   Rhea 10533; KEGG R02722; MetaNetX MNXR146414

15. Amidase, EC 3.5.1.4
   (indol-3-yl)acetamide + H2O ⇌ ammonium + (indol-3-yl)acetate  (cytosol)
   Genes: KZZ20_RS06855
   Rhea 34372; KEGG R03096; MetaNetX MNXR154639